1703332.0 (lanl/friendlyNets): Valine, leucine and isoleucine degradation
Organism: Butyribacter intestini
5 reactions and 4 genes.
The model file names no subsystems; reactions are grouped by the subsystem or pathway that their identifiers have in BiGG, VMH, KEGG or MetaCyc, so a group may be only a fragment of its pathway.

1. Propanoyl-CoA:carbon-dioxide ligase (ADP-forming) (rxn01355_c0), EC 6.4.1.3
   Propionyl-CoA + ATP + H2CO3 -> D-methylmalonyl-CoA + ADP + Phosphate + H+  (cytosol)
   Genes: WP_022014794.1

2. L-Isoleucine:2-oxoglutarate aminotransferase (rxn01575_c0), EC 2.6.1.42
   L-Isoleucine + 2-Oxoglutarate <-> 3MOP + L-Glutamate  (cytosol)
   Genes: WP_055944981.1

3. L-Valine:2-oxoglutarate aminotransferase (rxn00903_c0), EC 2.6.1.42, 2.6.1.6
   L-Valine + 2-Oxoglutarate <-> L-Glutamate + 3-Methyl-2-oxobutanoate  (cytosol)
   Genes: WP_055944981.1

4. L-Leucine:2-oxoglutarate aminotransferase (rxn00806_c0), EC 2.6.1.42, 2.6.1.6, 2.6.1.67
   2-Oxoglutarate + L-Leucine <-> 4MOP + L-Glutamate  (cytosol)
   Genes: WP_055944981.1

5. acetyl-CoA:propanoyl-CoA 2-C-acetyltransferase (rxn00676_c0), EC 2.3.1.16, 2.3.1.9
   Acetyl-CoA + Propionyl-CoA <-> 2-Methylacetoacetyl-CoA + CoA  (cytosol)
   Genes: WP_055942412.1 or WP_055942922.1